Cardiolipin Biosynthesis CL(8:0/8:0/12:0/24:0) (SMP0345474)

Organism: Mus musculus
Category: Metabolite Pathway / Metabolic

Description
Cardiolipin (CL) is an important component of the inner mitochondrial membrane where it constitutes about 20% of the total lipid composition. It is essential for the optimal function of numerous enzymes that are involved in mitochondrial energy metabolism (Wikipedia). Cardiolipin biosynthesis occurs mainly in the mitochondria, but there also exists an alternative synthesis route for CDP-diacylglycerol that takes place in the endoplasmic reticulum. This second route may supplement this pathway. All membrane-localized enzymes are coloured dark green in the image. First, dihydroxyacetone phosphate (or glycerone phosphate) from glycolysis is used by the cytosolic enzyme glycerol-3-phosphate dehydrogenase [NAD(+)] to synthesize sn-glycerol 3-phosphate. Second, the mitochondrial outer membrane enzyme glycerol-3-phosphate acyltransferase esterifies an acyl-group to the sn-1 position of sn-glycerol 3-phosphate to form 1-acyl-sn-glycerol 3-phosphate (lysophosphatidic acid or LPA). Third, the enzyme 1-acyl-sn-glycerol-3-phosphate acyltransferase converts LPA into phosphatidic acid (PA or 1,2-diacyl-sn-glycerol 3-phosphate) by esterifying an acyl-group to the sn-2 position of the glycerol backbone. PA is then transferred to the inner mitochondrial membrane to continue cardiolipin synthesis. Fourth, magnesium-dependent phosphatidate cytidylyltransferase catalyzes the conversion of PA into CDP-diacylglycerol. Fifth, CDP-diacylglycerol--glycerol-3-phosphate 3-phosphatidyltransferase synthesizes phosphatidylglycerophosphate (PGP). Sixth, phosphatidylglycerophosphatase and protein-tyrosine phosphatase dephosphorylates PGP to form phosphatidylglycerol (PG). Last, cardiolipin synthase catalyzes the synthesis of cardiolipin by transferring a phosphatidyl group from a second CDP-diacylglycerol to PG. It requires a divalent metal cation cofactor.

References
PMID 3027100, PMID 3755721, PMID 3015943, PMID 1721057, PMID 16682971, PMID 16141072